One subsystem of AGORA2 Klebsiella pneumoniae UHKPC 52, a genome-scale metabolic model of Klebsiella pneumoniae UHKPC 52, version 2.01: 9 reactions and 10 genes.
Reactions are grouped by the subsystem they have in other AGORA2 strains.

- Fe2+ + Protoporphyrin → 2 H+ + Protoheme in the cytoplasm. Ferrochelatase, Cytosol, encoded by Y974_RS04535.
- Farnesyl diphosphate + H2O + Protoheme → Heme O + Diphosphate in the cytoplasm. Heme O synthase (EC 2.5.1.-), encoded by Y974_RS04865.
- L-Glutamate 1-semialdehyde ⇌ 5-Amino-4-oxopentanoate in the cytoplasm. glutamate-1-semialdehyde aminotransferase (EC 5.4.3.8), encoded by Y974_RS05995.
- 2 5-Amino-4-oxopentanoate → 2 H2O + H+ + Porphobilinogen in the cytoplasm. Porphobilinogen Synthase (EC 4.2.1.24), encoded by Y974_RS05235 or WP_002917672.1.
- H2O + 4 Porphobilinogen → Hydroxymethylbilane + 4 Ammonium in the cytoplasm. Hydroxymethylbilane Synthase (EC 2.5.1.61, 4.3.1.8), encoded by Y974_RS09620.
- Hydroxymethylbilane → H2O + Uroporphyrinogen III in the cytoplasm. Uroporphyrinogen-Iii Synthase (EC 4.2.1.75), encoded by Y974_RS09625 or WP_002883380.1.
- 4 H+ + Uroporphyrinogen III → 4 CO2 + Coproporphyrinogen III in the cytoplasm. Uroporphyrinogen Decarboxylase (Uroporphyrinogen Iii) (EC 4.1.1.37), encoded by Y974_RS09250.
- Coproporphyrinogen III + 2 H+ + O2 → 2 CO2 + 2 H2O + Protoporphyrinogen IX in the cytoplasm. Coproporphyrinogen Oxidase (O2 Required) (EC 1.3.3.3), encoded by Y974_RS17310.
- UroporphyrinogenI + 4 H+ → 4 CO2 + Coproporphyrinogen I in the cytoplasm. uroporphyrinogen decarboxylase (uroporphyrinogen I) (EC 4.1.1.37), encoded by Y974_RS09250.

Subsystem: Heme synthesis